vanAB_iNovo (GLBRC/iNovo): Starch and sucrose metabolism
Organism: an organism or community that the file does not name
3 reactions and 10 genes.
The model file names no subsystems; reactions are grouped by the subsystem or pathway that their identifiers have in BiGG, VMH, KEGG or MetaCyc, so a group may be only a fragment of its pathway.

- maltose + H2O -> 2 D-glucose in the periplasm. maltose to glucose, encoded by Saro_2446 or (Saro_1891 and Saro_1892).
- cellobiose + H2O -> 2 D-glucose in the periplasm. cellobiose glucohydrolase, encoded by Saro_0542 or Saro_0789 or Saro_1611 or Saro_1719 or Saro_1729 or Saro_2419.
- UDP-glucuronate <-> UDP-D-galacturonate in the cytosol. UDP-glucuronate 4-epimerase, encoded by Saro_3151.